Reactions with no subsystem in Bifidobacterium pseudocatenulatum (part 2 of 2)
Subsystem of 28026.0 (lanl/friendlyNets), a genome-scale metabolic model of Bifidobacterium pseudocatenulatum. It holds 182 reactions and 162 genes.

reaction | equation | compartment | EC | gene rule | PMID
rxn09450_c0: fatty-acid--CoA ligase (hexadecenoate), peroxisomal | ATP + CoA + hexadecenoate -> Hexadecenoyl-CoA + PPi + AMP | cytosol | - | QTL80913.1 or QTL81397.1 or QTL82307.1 or QTL82405.1 | -
rxn08842_c0: Lysophospholipase L2 (2-acylglycerophosphoethanolamine, n-C16:1) | 2-Acyl-sn-glycero-3-phosphoethanolamine hexadec-9-enoyl + H2O <-> H+ + Glycerophosphoethanolamine + hexadecenoate | cytosol | 3.1.1.5 | QTL81635.1 | -
rxn08805_c0: Lysophospholipase L1 (2-acylglycerophosphoethanolamine, n-C14:1) (periplasm) | 1-Acyl-sn-glycero-3-phosphoethanolamine tetradec-7-enoyl + H2O <-> H+ + Glycerophosphoethanolamine + tetradecenoate | cytosol | 3.1.1.5 | QTL81635.1 | -
rxn09448_c0: fatty-acid--CoA ligase (octadecenoate) | ATP + CoA + octadecenoate -> Octadecenoyl-CoA + PPi + AMP | cytosol | - | QTL80913.1 or QTL81397.1 or QTL82307.1 or QTL82405.1 | -
rxn08084_c0: 1-tetradecanoyl-sn-glycerol 3-phosphate O-acyltransferase (n-C14:0) | Myristoyl-ACP + 1-tetradecanoyl-sn-glycerol 3-phosphate + H+ -> ACP + 1,2-ditetradecanoyl-sn-glycerol 3-phosphate | cytosol | 2.3.1.51 | QTL81758.1 or QTL81108.1 | -
rxn08307_c0: CDP-diacylglycerol synthetase (n-C14:0) | CTP + 1,2-ditetradecanoyl-sn-glycerol 3-phosphate -> PPi + H+ + CDP-1,2-ditetradecanoylglycerol | cytosol | 2.7.7.41 | QTL82533.1 | -
rxn10225_c0: isohexadecanoyl-phosphatidate cytidylyltransferase | 1,2-diisohexadecanoyl-sn-glycerol 3-phosphate + CTP -> CDP-1,2-diisohexadecanoylglycerol + PPi + H+ | cytosol | 2.7.7.41 | QTL82533.1 | -
rxn00816_c0: Lactose galactohydrolase | LACT + H2O <-> Galactose + D-Glucose | cytosol | 3.2.1.108, 3.2.1.23 | QTL81390.1 or QTL81516.1 or QTL82609.1 or QTL81286.1 or QTL81517.1 or QTL82041.1 | -
rxn08934_c0: Maltodextrin glucosidase (maltopentaose) | Maltopentaose + H2O <-> Maltotetraose + D-Glucose | cytosol | - | QTL81348.1 | -
rxn08935_c0: Maltodextrin glucosidase (maltohexaose) | H2O + Maltohexaose <-> D-Glucose + Maltopentaose | cytosol | - | QTL81348.1 | -
rxn08933_c0: Maltodextrin glucosidase (maltotetraose) | H2O + Maltotetraose <-> D-Glucose + Amylotriose | cytosol | - | QTL81546.1 | -
rxn00223_c0: D-glucose aldose-ketose-isomerase | D-Glucose <-> D-Fructose | cytosol | 5.3.1.5 | QTL81993.1 | -
rxn00547_c0: ATP:D-fructose 6-phosphotransferase | D-Fructose + ATP -> ADP + H+ + D-fructose-6-phosphate | cytosol | 2.7.1.1, 2.7.1.4 | QTL81177.1 | -
rxn00558_c0: D-glucose-6-phosphate aldose-ketose-isomerase | D-glucose-6-phosphate <-> D-fructose-6-phosphate | cytosol | 5.3.1.9 | QTL81809.1 | -
rxn08936_c0: Maltodextrin glucosidase (maltoheptaose) | Maltoheptaose + H2O <-> D-Glucose + Maltohexaose | cytosol | - | QTL81546.1 | -
rxn08129_c0: Amylomaltase (maltohexaose) | Maltose + Maltohexaose <-> D-Glucose + Maltoheptaose | cytosol | 2.4.1.25 | QTL81883.1 or QTL81531.1 | -
rxn08942_c0: Maltodextrin phosphorylase (maltohexaose) | Phosphate + Maltohexaose <-> Glucose-1-phosphate + Maltopentaose | cytosol | - | QTL81618.1 | -
rxn08941_c0: Maltodextrin phosphorylase (maltopentaose) | Phosphate + Maltopentaose <-> Glucose-1-phosphate + Maltotetraose | cytosol | - | QTL81618.1 | -
rxn05740_c0: 1,4-alpha-glucan-branching enzyme | Glycogen + Phosphate <-> glycogen(n-1) + Glucose-1-phosphate | cytosol | - | QTL81618.1 | -
rxn11944_c0: Methyltransferase | S-Adenosyl-L-methionine + Tetrahydropteroyltri-L-glutamate -> S-Adenosyl-homocysteine + 5-Methyltetrahydropteroyltri-L-glutamate + H+ | cytosol | 2.1.1.- | QTL82384.1 | -
rxn08308_c0: CDP-diacylglycerol synthetase (n-C14:1) | 1,2-ditetradec-7-enoyl-sn-glycerol 3-phosphate + CTP -> CDP-1,2-ditetradec-7-enoylglycerol + PPi + H+ | cytosol | 2.7.7.41 | QTL82533.1 | -
rxn08336_c0: dihydroorotic acid (menaquinone-8) | S-Dihydroorotate + Menaquinone 8 -> Orotate + Menaquinol 8 | cytosol | 1.3.3.1 | QTL81756.1 | -
rxn10060_c0: NAD kinase (dTTP) | TTP + NAD -> dTDP + NADP + H+ | cytosol | 2.7.1.23 | QTL81010.1 | -
rxn12638_c0: methionyl aminopeptidase | gly-pro-L + H2O -> Glycine + L-Proline | cytosol | - | QTL81253.1 or QTL81253.1 or QTL81307.1 or QTL82021.1 | -
rxn05248_c0: FACOAL150(anteiso) | fa4 + ATP + CoA -> fa4coa + PPi + AMP | cytosol | 6.2.1.3 | QTL80913.1 or QTL81397.1 or QTL82307.1 or QTL82405.1 | -
rxn10222_c0: isotetradecanoyl-phosphatidate cytidylyltransferase | 1,2-diisotetradecanoyl-sn-glycerol 3-phosphate + CTP -> CDP-1,2-diisotetradecanoylglycerol + PPi + H+ | cytosol | 2.7.7.41 | QTL82533.1 | -
rxn08792_c0: lactate oxidation | L-Lactate + Ubiquinone-8 -> Ubiquinol-8 + Pyruvate | cytosol | 1.1.2.3 | QTL81193.1 or QTL81609.1 | -
rxn03406_c0: Undecaprenyl-diphospho-N-acetylmuramoyl-(N-acetylglucosamine)- | Undecaprenyl-diphospho-N-acetylmuramoyl-(N-acetylglucosamine)-L-alanyl-D-glutamyl-L-lysyl-D-alanyl-D-alanine + ATP + NH3 -> Undecaprenyl-diphospho-N-acetylmuramoyl-(N-acetylglucosamine)-L-alanyl-D-glutaminyl-L-lysyl-D-alanyl-D-alanine + ADP + Phosphate + H+ | cytosol | 6.3.1.2 | QTL81203.1 or QTL81034.1 | -
rxn00609_c0: myo-Inositol-1-phosphate synthase | Inositol 1-phosphate <-> D-glucose-6-phosphate | cytosol | - | QTL81736.1 | -
rxn09562_c0: guanylate kinase (GMP:dATP) | H+ + dATP + GMP <-> GDP + dADP | cytosol | - | QTL82104.1 | -
rxn01259_c0: Isomaltose 6-alpha-D-glucanohydrolase | Brachiose + H2O -> 2 D-Glucose | cytosol | 3.2.1.10 | QTL81546.1 | -
rxn13784_c0: RNA transcription | -> RNA transcription | cytosol | - | (QTL81322.1 or QTL81323.1) and QTL81599.1 and QTL81795.1 and QTL81104.1 and QTL81919.1 and (QTL81322.1 or QTL81323.1) and QTL81923.1 | -
rxn08893_c0: murein D,D-carboxypeptidase (murein5p4p) (periplasm) | two linked disacharide pentapeptide and tetrapeptide murein units (uncrosslinked, middle of chain) + H2O <-> D-Alanine + two linked disacharide tetrapeptide murein units (uncrosslinked, middle of chain) | cytosol | 3.4.16.4 | QTL81979.1 | -
rxn08890_c0: murein D,D-carboxypeptidase (murein5px4p) (periplasm) | two disacharide linked murein units, pentapeptide crosslinked tetrapeptide (A2pm->D-ala) (middle of chain) + H2O <-> D-Alanine + two disacharide linked murein units, tetrapeptide corsslinked tetrapeptide (A2pm->D-ala) (middle of chain) | cytosol | 3.4.16.4 | QTL81979.1 | -
rxn10191_c0: D-alanine-poly(phosphoribitol) ligase | 45 ATP + 45 D-Alanine + Prenol-45n teichoic acid -> 45 PPi + 45 AMP + 90 H+ + Prenol-45n teichoic acid-alanine substituted | cytosol | 6.1.1.13 | - | -
rxn10318_c0: stearoyl-lipoteichoic acid synthesis (n=24), unlinked, D-alanine substituted | 24 ATP + 24 D-Alanine + Stearoyllipoteichoic acid (n=24), linked, unsubstituted -> 24 PPi + 24 AMP + 48 H+ + Stearoyllipoteichoic acid (n=24), linked, D-alanine substituted | cytosol | - | - | -
rxn08895_c0: murein D,D-endopeptidase (murein4px4p) (periplasm) | two disacharide linked murein units, tetrapeptide corsslinked tetrapeptide (A2pm->D-ala) (middle of chain) + H2O <-> two linked disacharide tetrapeptide murein units (uncrosslinked, middle of chain) | cytosol | - | QTL81979.1 | -
rxn08798_c0: Lysophospholipase L1 (2-acylglycerophosphotidate, n-C14:1) (periplasm) | 1-tetradec-7-enoyl-sn-glycerol 3-phosphate + H2O -> tetradecenoate + 2 H+ + Glycerol-3-phosphate | cytosol | 3.1.1.5 | QTL81635.1 | -
rxn08306_c0: CDP-diacylglycerol synthetase (n-C12:0) | 1,2-didodecanoyl-sn-glycerol 3-phosphate + CTP -> CDP-1,2-didodecanoylglycerol + PPi + H+ | cytosol | 2.7.7.41 | QTL82533.1 | -
rxn01133_c0: Acetyl-CoA:maltose O-acetyltransferase | Acetyl-CoA + Maltose -> Acetyl-maltose + CoA | cytosol | 2.3.1.79 | QTL82002.1 or QTL81129.1 | -
rxn12643_c0: aminopeptidase | Ala-Leu + H2O -> L-Alanine + L-Leucine | cytosol | 3.4.13.18 | QTL81253.1 or QTL81253.1 or QTL81307.1 or QTL82021.1 | -
rxn05251_c0: FACOAL170(anteiso) | fa12 + ATP + CoA -> fa12coa + PPi + AMP | cytosol | 6.2.1.3 | QTL80913.1 or QTL81397.1 or QTL82307.1 or QTL82405.1 | -
rxn13782_c0: Protein biosynthesis | -> Protein biosynthesis | cytosol | - | (QTL82145.1 and QTL81949.1 and QTL81518.1 and QTL81454.1 and QTL81788.1 and QTL81855.1 and QTL81897.1 and QTL81818.1 and QTL81911.1 and QTL81909.1 and QTL80911.1 and QTL81906.1 and QTL81159.1 and QTL80893.1 and QTL81917.1 and QTL81885.1 and QTL82146.1 and QTL81901.1 and QTL81796.1 and QTL81160.1 and QTL81898.1 and QTL81893.1 and QTL81441.1 and QTL81884.1 and QTL81894.1 and QTL81432.1 and QTL81016.1 and QTL81406.1 and QTL81903.1 and QTL81440.1 and QTL81600.1 and QTL81453.1 and QTL81615.1 and QTL81896.1 and QTL81442.1 and QTL81905.1 and QTL81263.1 and QTL81912.1 and QTL81810.1 and QTL81895.1 and QTL82419.1 and QTL81865.1 and QTL82286.1 and QTL81900.1 and QTL82110.1 and QTL82325.1 and QTL81902.1 and QTL81783.1 and QTL81825.1 and QTL81908.1 and QTL81907.1 and QTL81456.1 and QTL81916.1 and QTL82097.1 and QTL81028.1 and QTL81834.1 and QTL81910.1 and QTL81920.1 and QTL82281.1 and QTL81752.1 and QTL82005.1 and QTL81775.1 and QTL82096.1 and QTL81029.1 and QTL81918.1 and QTL81899.1 and QTL81937.1 and QTL82473.1 and QTL81817.1 and QTL81904.1) or QTL81856.1 or QTL82320.1 or QTL81980.1 or QTL81824.1 | -
rxn08442_c0: fatty-acid-CoA thioesterase (tetradecenoate) | Tetradecenoyl-CoA + H2O -> CoA + 2 H+ + tetradecenoate | cytosol | - | QTL81987.1 | -
rxn09176_c0: polyphosphate kinase | ATP + Phosphate <-> ADP + PPi | cytosol | 2.7.4.1 | QTL81709.1 | -
rxn05463_c0: Octodecanoyl-ACP:NADP+ oxidoreductase (A-specific) | trans-Octodec-2-enoyl-ACP + NADPH + H+ -> Octodecanoyl-ACP + NADP | cytosol | 1.3.1.0 | QTL81830.1 | -
rxn08310_c0: CDP-diacylglycerol synthetase (n-C16:1) | 1,2-dihexadec-9-enoyl-sn-glycerol 3-phosphate + CTP -> CDP-1,2-dihexadec-9-enoylglycerol + PPi + H+ | cytosol | 2.7.7.41 | QTL82533.1 | -
rxn10224_c0: anteisopentadecanoyl-phosphatidate cytidylyltransferase | 1,2-dianteisopentadecanoyl-sn-glycerol 3-phosphate + CTP -> PPi + H+ + CDP-1,2-dianteisopentadecanoylglycerol | cytosol | 2.7.7.41 | QTL82533.1 | -
rxn08847_c0: Lysophospholipase L2 (2-acylglycerophosphoglycerol, n-C14:1) | 2-Acyl-sn-glycero-3-phosphoglycerol tetradec-7-enoyl + H2O -> H+ + Glycerophosphoglycerol + tetradecenoate | cytosol | 3.1.1.5 | QTL81635.1 | -
rxn00066_c0: NADH:hydrogen-peroxide oxidoreductase | H2O2 + NADH + H+ -> 2 H2O + NAD | cytosol | 1.11.1.1 | QTL82614.1 or QTL81580.1 | -
rxn08380_c0: 1-Deoxy-D-xylulose kinase | 1-Deoxy-D-xylulose + ATP -> ADP + H+ + 1-deoxy-D-xylulose5-phosphate | cytosol | 2.7.1.- | QTL82003.1 | -
rxn09989_c0: Maltodextrin glucosidase (dextrin) | Dextrin + 5 H2O -> 6 D-Glucose | cytosol | - | QTL81546.1 | -
rxn08441_c0: myristoyl-CoA hydrolase | Myristoyl-CoA + H2O -> CoA + H+ + Myristic acid | cytosol | 3.1.2.2 | QTL81987.1 | -
rxn08089_c0: 1-octadec-7-enoyl-sn-glycerol 3-phosphate O-acyltransferase (n-C18:1) | Octadecenoyl-ACP + H+ + 1-octadec-11-enoyl-sn-glycerol 3-phosphate -> 1,2-dioctadec-11-enoyl-sn-glycerol 3-phosphate + ACP | cytosol | 2.3.1.51 | QTL81758.1 or QTL81108.1 | -
rxn08312_c0: CDP-diacylglycerol synthetase (n-C18:1) | CTP + 1,2-dioctadec-11-enoyl-sn-glycerol 3-phosphate -> PPi + H+ + CDP-1,2-dioctadec-11-enoylglycerol | cytosol | 2.7.7.41 | QTL82533.1 | -
rxn10221_c0: anteisoheptadecanoyl-phosphatidate cytidylyltransferase | 1,2-dianteisoheptadecanoyl-sn-glycerol 3-phosphate + CTP -> CDP-1,2-dianteisoheptadecanoylglycerol + PPi + H+ | cytosol | 2.7.7.41 | QTL82533.1 | -
rxn05460_c0: 3-Oxooctodecanoyl-ACP:malonyl-[acyl-carrier-protein] C-acyltransferase (decarboxylating) | hexadecanoyl-acp + Malonyl-acyl-carrierprotein- -> CO2 + ACP + 3-Oxooctodecanoyl-ACP | cytosol | 2.3.1.0 | QTL81830.1 | -
rxn05461_c0: 3-Hydroxyoctodecanoyl-ACP:NADP+ oxidoreductase | 3-Oxooctodecanoyl-ACP + NADPH + H+ <-> 3-Hydroxyoctodecanoyl-ACP + NADP | cytosol | 1.1.1.0 | QTL81830.1 | -
rxn08793_c0: L-Lactate dehydrogenase (menaquinone) | L-Lactate + Menaquinone 8 -> Pyruvate + Menaquinol 8 | cytosol | 1.1.2.3 | QTL81193.1 or QTL81609.1 | -
rxn08840_c0: Lysophospholipase L2 (2-acylglycerophosphoethanolamine, n-C14:1) | 2-Acyl-sn-glycero-3-phosphoethanolamine tetradec-7-enoyl + H2O -> H+ + Glycerophosphoethanolamine + tetradecenoate | cytosol | 3.1.1.5 | QTL81635.1 | -
rxn05247_c0: FACOAL140(ISO) | fa1 + ATP + CoA -> fa1coa + PPi + AMP | cytosol | 6.2.1.3 | QTL80913.1 or QTL81397.1 or QTL82307.1 or QTL82405.1 | -
rxn08309_c0: CDP-diacylglycerol synthetase (n-C16:0) | 1,2-dihexadecanoyl-sn-glycerol 3-phosphate + CTP -> PPi + H+ + CDP-1,2-dihexadecanoylglycerol | cytosol | 2.7.7.41 | QTL82533.1 | -
rxn05252_c0: FACOAL170(ISO) | fa11 + ATP + CoA -> fa11coa + PPi + AMP | cytosol | 6.2.1.3 | QTL80913.1 or QTL81397.1 or QTL82307.1 or QTL82405.1 | -
rxn08808_c0: Lysophospholipase L1 (2-acylglycerophosphoethanolamine, n-C18:0) (periplasm) | H2O + H+ + L-2-Lysophosphatidylethanolamine -> Glycerophosphoethanolamine + ocdca | cytosol | 3.1.1.5 | QTL81635.1 | -
rxn05249_c0: FACOAL150(ISO) | fa3 + ATP + CoA -> fa3coa + PPi + AMP | cytosol | 6.2.1.3 | QTL80913.1 or QTL81397.1 or QTL82307.1 or QTL82405.1 | -
rxn10223_c0: isopentadecanoyl-phosphatidate cytidylyltransferase | 1,2-diisopentadecanoyl-sn-glycerol 3-phosphate + CTP -> PPi + H+ + CDP-1,2-diisopentadecanoylglycerol | cytosol | 2.7.7.41 | QTL82533.1 | -
rxn01241_c0: Dihydrolipoamide:NAD+ oxidoreductase | Dihydrolipoamide + NAD <-> Lipoamide + NADH + H+ | cytosol | 1.8.1.4 | QTL81036.1 | -
rxn08819_c0: Lysophospholipase L2 (2-acylglycerophosphotidate, n-C14:1) | 2-tetradec-7-enoyl-sn-glycerol 3-phosphate + H2O -> 2 H+ + Glycerol-3-phosphate + tetradecenoate | cytosol | 3.1.1.5 | QTL81635.1 | -
rxn08898_c0: murein D,D-endopeptidase (murein4px4px4p) (periplasm) | three disacharide linked murein units (tetrapeptide crosslinked tetrapeptide (A2pm->D-ala) & tetrapeptide corsslinked tetrapeptide (A2pm->D-ala)) (middle of chain) + H2O <-> three disacharide linked murein units (tetrapeptide crosslinked tetrapeptide (A2pm->D-ala), one uncrosslinked tetrapaptide) (middle of chain) | cytosol | - | QTL81979.1 | -
rxn03409_c0: Undecaprenyl-diphospho-N-acetylmuramoyl-(N-acetylglucosamine)- | ATP + NH3 + Undecaprenyl-diphospho-N-acetylmuramoyl--N-acetylglucosamine-L-ala-D-glu-meso-2-6-diaminopimeloyl-D-ala-D-ala -> Undecaprenyl-diphospho-N-acetylmuramoyl-(N-acetylglucosamine)-L-alanyl-D-glutaminyl-meso-2,6-diaminopimeloyl-D-alanyl-D-alanine + ADP + Phosphate + H+ | cytosol | 6.3.1.2 | QTL81203.1 or QTL81034.1 | -
rxn09296_c0: hydrogen peroxide reductase (thioredoxin) | H2O2 + trdrd -> 2 H2O + trdox | cytosol | 1.11.1.- | QTL81001.1 | -
rxn05937_c0: Ferredoxin:NADP+ oxidoreductase | Reducedferredoxin + NADP + H+ <-> Oxidizedferredoxin + NADPH | cytosol | 1.18.1.2 | QTL81640.1 | -
rxn08131_c0: 4-amino-2-methyl-5-phosphomethylpyrimidine synthetase | H2O + NAD + AIR <-> NADH + 2 Formate + 4 H+ + 4-Amino-5-phosphomethyl-2-methylpyrimidine | cytosol | - | QTL82393.1 | -
rxn10220_c0: isoheptadecanoyl-phosphatidate cytidylyltransferase | 1,2-diisoheptadecanoyl-sn-glycerol 3-phosphate + CTP -> PPi + H+ + CDP-1,2-diisoheptadecanoylglycerol | cytosol | 2.7.7.41 | QTL82533.1 | -
rxn00104_c0: polyphosphate kinase | ATP + PPi + H+ <-> ADP + Triphosphate | cytosol | 2.7.4.1 | QTL81709.1 | -
rxn10052_c0: adenylate kinase (Inorganic triphosphate) | Triphosphate + AMP <-> ADP + PPi | cytosol | - | QTL81914.1 | -
rxn09014_c0: Nucleoside triphosphate pyrophosphorylase (dttp) | H2O + TTP -> PPi + 2 H+ + dTMP | cytosol | 3.6.1.- | QTL82438.1 | -
rxn03194_c0: (S)-2-Aceto-2-hydroxybutanoate pyruvate-lyase (carboxylating) | 2-Oxobutyrate + 2-Hydroxyethyl-ThPP <-> TPP + 2-Aceto-2-hydroxybutanoate | cytosol | 2.2.1.6 | QTL81793.1 and QTL81794.1 | -
rxn04132_c0: rxn04132 | 5-Hydroxyisourate + H2O -> CO2 + H+ + (R)-Allantoin | cytosol | - | - | -
rxn04133_c0: rxn04133 | H2O + 5-Hydroxyisourate -> CO2 + H+ + Allantoin | cytosol | - | - | -
rxn23589_c0: RXN-13329 | Glyoxalate + NH3 -> H2O + Iminoglycine | cytosol | - | - | -
rxn12008_c0: rxn12008 | all-trans-Heptaprenyl diphosphate + Isopentenyldiphosphate -> PPi + H+ + Farnesylfarnesylgeraniol | cytosol | 2.5.1.- | - | -
rxn02898_c0: O-Succinylbenzoyl-CoA 1,4-dihydroxy-2-naphthoate-lyase | Succinylbenzoyl-CoA -> CoA + 1-4-Dihydroxy-2-naphthoate | cytosol | 4.1.3.36 | - | -
rxn10197_c0: TECA4S | 30 UDP-N-acetyl-D-galactosamine + H2O + 30 UDP-glucose -> 30 UDP + 30 H+ + 30 UMP + tcam | cytosol | - | - | -
rxn10282_c0: stearoyl-UDP-glucosyltransferase (monoglucosyl) | 1,2-Diacyl-sn-glycerol dioctadecanoyl + UDP-glucose -> Monoglucosyl-1,2 distearoylglycerol + UDP | cytosol | - | - | -
rxn10273_c0: stearoyl-UDP-glucosyltransferase (diglucosyl) | UDP-glucose + Monoglucosyl-1,2 distearoylglycerol -> UDP + Diglucosyl-1,2 distearoylglycerol | cytosol | - | - | -
rxn10291_c0: stearoyl-lipoteichoic acid synthesis (n=24), linked, unsubstituted | 24 CDPglycerol + Diglucosyl-1,2 distearoylglycerol -> 24 CMP + 24 H+ + Stearoyllipoteichoic acid (n=24), linked, unsubstituted | cytosol | 2.7.8.12 | - | -
rxn10309_c0: stearoyl-lipoteichoic acid synthesis (n=24), linked, N-acetylglucosamine substituted | 24 UDP-N-acetylglucosamine + Stearoyllipoteichoic acid (n=24), linked, unsubstituted -> 24 UDP + Stearoyllipoteichoic acid (n=24), linked, N-acetyl-D-glucosamine | cytosol | 2.7.8.- | - | -
rxn10300_c0: stearoyl-lipoteichoic acid synthesis (n=24), linked, glucose substituted | 24 UDP-glucose + Stearoyllipoteichoic acid (n=24), linked, unsubstituted -> 24 UDP + Stearoyllipoteichoic acid (n=24), linked, glucose substituted | cytosol | 2.4.1.52 | - | -
rxn08528_c0: fumarate reductase | Fumarate + 2-Demethylmenaquinol 8 -> Succinate + 2-Demethylmenaquinone 8 | cytosol | 1.3.99.1 | - | -
rxn08299_c0: diacylglycerol kinase (n-C18:0) | ATP + 1,2-Diacyl-sn-glycerol dioctadecanoyl -> ADP + 1,2-dioctadecanoyl-sn-glycerol 3-phosphate | cytosol | 2.7.1.107 | - | -
rxn08311_c0: CDP-diacylglycerol synthetase (n-C18:0) | 1,2-dioctadecanoyl-sn-glycerol 3-phosphate + CTP -> CDP-1,2-dioctadecanoylglycerol + PPi + H+ | cytosol | 2.7.7.41 | QTL82533.1 | -
rxn00137_c0: Adenosine 3',5'-bisphosphate 3'-phosphohydrolase | H2O + Adenosine 3-5-bisphosphate -> Phosphate + AMP | cytosol | 3.1.3.7 | - | -
rxn10192_c0: CDP-glycerol:poly(glycerophosphate) glycerophosphotransferase | 45 CDPglycerol + N-Acetyl-beta-D-mannosaminyl-1,4-N-acetyl-D- glucosaminyldiphosphoundecaprenol -> 45 CMP + 45 H+ + Prenol-45n teichoic acid | cytosol | 2.7.8.12 | - | -
rxn10193_c0: Poly(glycerol-phosphate) alpha-glucosyltransferase | 45 UDP-glucose + Prenol-45n teichoic acid -> 45 UDP + Prenol-45n teichoic acid-glucose substituted | cytosol | 2.4.1.52 | - | -
rxn19346_c0: CYSTATHIONASE-RXN | H2O + (2R)-2-azaniumyl-4-{[(2R)-2-azaniumyl-2-carboxylatoethyl]sulfanyl}butanoate -> L-Cysteine + L-Homoserine | cytosol | - | - | -
rxn30917_c0: RXN-7678 | NADP + Chlorophyll b -> NADPH + O2 + 7(1)-Hydroxychlorophyll a | cytosol | - | - | -
rxn06672_c0: biotin-carboxyl-carrier-protein:carbon-dioxide ligase (ADP-forming) | H2CO3 + Holo-[carboxylase] + ATP -> Carboxybiotin-carboxyl-carrier protein + ADP + Phosphate + H+ | cytosol | 6.3.4.14 | QTL81828.1 and QTL81828.1 | -
rxn06673_c0: Acetyl-CoA:carbon-dioxide ligase (ADP-forming) | Acetyl-CoA + Carboxybiotin-carboxyl-carrier protein -> Malonyl-CoA + Holo-[carboxylase] | cytosol | 6.4.1.2 | QTL81829.1 and QTL81829.1 | -